Purine conversions in an organism or community that the file does not name
Subsystem of TBepi3256Balanced (celawson87/reverseEcology), a genome-scale metabolic model of an organism or community that the file does not name. It holds 7 reactions and 3 genes.

reaction | equation | compartment | EC | gene rule | PMID
rxn00915: GMP:pyrophosphate phosphoribosyltransferase | PPi + GMP → Guanine + PRPP | cytoplasm | 2.4.2.7, 2.4.2.8, 2.4.2.22 | kb|g.236059.CDS.285 | -
rxn01127: ATP:AMP phosphotransferase | ATP + dAMP ⇌ ADP + dADP | cytoplasm | 2.7.4.11, 2.7.4.3 | kb|g.236059.CDS.1717 | -
rxn00836: IMP:pyrophosphate phosphoribosyltransferase | PPi + IMP → PRPP + HYXN | cytoplasm | 2.4.2.8 | kb|g.236059.CDS.285 | -
rxn00097: ATP:AMP phosphotransferase | ATP + AMP ⇌ 2 ADP | cytoplasm | 2.7.4.3 | kb|g.236059.CDS.1717 | -
rxn01352: dGTP triphosphohydrolase | H2O + dGTP ⇌ H+ + Triphosphate + Deoxyguanosine | cytoplasm | 3.1.5.1 | kb|g.236059.CDS.1053 | -
rxn10052: adenylate kinase (Inorganic triphosphate) | H+ + AMP + Triphosphate ⇌ ADP + PPi | cytoplasm | 2.7.4.3 | kb|g.236059.CDS.1717 | -
rxn01544: XMP:pyrophosphate phosphoribosyltransferase | PPi + XMP → PRPP + XAN | cytoplasm | 2.4.2.22, 2.4.2.8 | kb|g.236059.CDS.285 | -

Genes: kb|g.236059.CDS.285, kb|g.236059.CDS.1717, kb|g.236059.CDS.1053